KBase model GCF_000017005.1: Fatty acid biosynthesis
Organism: Streptococcus gordonii str. Challis substr. CH1
18 reactions and 7 genes.
The model file names no subsystems; reactions are grouped by the subsystem or pathway that their identifiers have in BiGG, VMH, KEGG or MetaCyc, so a group may be only a fragment of its pathway.

reaction | equation | compartment | EC | gene rule | PMID
rxn06672_c0: biotin-carboxyl-carrier-protein:carbon-dioxide ligase (ADP-forming) | ATP + H2CO3 + Holo-[carboxylase] <-> ADP + Phosphate + H+ + Carboxybiotin-carboxyl-carrier protein | cytosol | 6.3.4.14 | SGO_RS08285 and SGO_RS08295 and SGO_RS04430 | -
rxn05458_c0: [Acyl-carrier-protein] acetyltransferase | CoA + H+ + hexadecanoyl-acp <-> Palmitoyl-CoA + ACP | cytosol | - | SGO_RS08310 | -
rxn05465_c0: Malonyl-CoA:[acyl-carrier-protein] S-malonyltransferase | H+ + Malonyl-CoA + ACP <-> CoA + Malonyl-acyl-carrierprotein- | cytosol | 2.3.1.39, 2.3.1.85, 2.3.1.86 | SGO_RS08310 | -
rxn05346_c0: butyryl-[acyl-carrier protein]:malonyl-[acyl-carrier-protein] C-acyltransferase (decarboxylating) | Butyryl-ACP + Malonyl-acyl-carrierprotein- -> CO2 + 3-Oxohexanoyl-[acp] + ACP | cytosol | 2.3.1.179, 2.3.1.180, 2.3.1.41 | SGO_RS08300 and SGO_RS08325 | -
rxn05337_c0: (3R)-3-Hydroxyhexanoyl-[acyl-carrier-protein]:NADP+ oxidoreductase | NADP + D-3-Hydroxyhexanoyl-[acp] <-> NADPH + 3-Oxohexanoyl-[acp] | cytosol | 1.1.1.100, 2.3.1.85, 2.3.1.86 | SGO_RS08305 | -
rxn05349_c0: acetyl-CoA:[acyl-carrier-protein] S-acetyltransferase | Acetyl-CoA + ACP <-> CoA + Acetyl-ACP | cytosol | 2.3.1.179, 2.3.1.180, 2.3.1.38 | SGO_RS08300 and SGO_RS08325 | -
rxn05347_c0: Acyl-[acyl-carrier-protein]:malonyl-[acyl-carrier-protein] C-acyltransferase (decarboxylating) | Malonyl-acyl-carrierprotein- + Acetyl-ACP -> CO2 + Acetoacetyl-ACP + ACP | cytosol | 2.3.1.179, 2.3.1.180, 2.3.1.41 | SGO_RS08325 and SGO_RS08300 | -
rxn05339_c0: (3R)-3-Hydroxybutanoyl-[acyl-carrier protein]:NADP+ oxidoreductase | NADP + (R)-3-Hydroxybutanoyl-[acyl-carrier protein] <-> NADPH + Acetoacetyl-ACP | cytosol | 1.1.1.100, 2.3.1.85, 2.3.1.86 | SGO_RS08305 | -
rxn05350_c0: hexanoyl-[acyl-carrier protein]:malonyl-[acyl-carrier-protein] C-acyltransferase (decarboxylating) | H+ + Hexanoyl-ACP + Malonyl-acyl-carrierprotein- -> CO2 + 3-oxooctanoyl-acp + ACP | cytosol | 2.3.1.179, 2.3.1.180, 2.3.1.41 | SGO_RS08300 and SGO_RS08325 | -
rxn05341_c0: (3R)-3-Hydroxyoctanoyl-[acyl-carrier-protein]:NADP+ oxidoreductase | NADP + (R)-3-Hydroxyoctanoyl-[acyl-carrier protein] <-> NADPH + H+ + 3-oxooctanoyl-acp | cytosol | 1.1.1.100, 2.3.1.85, 2.3.1.86 | SGO_RS08305 | -
rxn05348_c0: Decanoyl-[acyl-carrier protein]:malonyl-[acyl-carrier-protein] C-acyltransferase (decarboxylating) | Decanoyl-ACP + Malonyl-acyl-carrierprotein- -> CO2 + 3-oxododecanoyl-acp + ACP | cytosol | 2.3.1.179, 2.3.1.180, 2.3.1.41 | SGO_RS08325 and SGO_RS08300 | -
rxn05340_c0: (3R)-3-Hydroxydodecanoyl-[acyl-carrier-protein]:NADP+ oxidoreductase | NADP + D-3-Hydroxydodecanoyl-[acp] <-> NADPH + 3-oxododecanoyl-acp | cytosol | 1.1.1.100, 2.3.1.85, 2.3.1.86 | SGO_RS08305 | -
rxn05345_c0: dodecanoyl-[acyl-carrier-protein]:malonyl-[acyl-carrier-protein] C-acyltransferase (decarboxylating) | Dodecanoyl-ACP + Malonyl-acyl-carrierprotein- -> CO2 + 3-oxotetradecanoyl-acp + ACP | cytosol | 2.3.1.179, 2.3.1.180, 2.3.1.41 | SGO_RS08325 and SGO_RS08300 | -
rxn05342_c0: (3R)-3-Hydroxytetradecanoyl-[acyl-carrier-protein]:NADP+ oxidoreductase | NADP + HMA <-> NADPH + 3-oxotetradecanoyl-acp | cytosol | 1.1.1.100, 2.3.1.85, 2.3.1.86 | SGO_RS08305 | -
rxn05344_c0: Tetradecanoyl-[acyl-carrier protein]:malonyl-[acyl-carrier-protein] C-acyltransferase (decarboxylating) | Myristoyl-ACP + Malonyl-acyl-carrierprotein- -> CO2 + 3-oxohexadecanoyl-acp + ACP | cytosol | 2.3.1.179, 2.3.1.180, 2.3.1.41 | SGO_RS08325 and SGO_RS08300 | -
rxn05336_c0: (3R)-3-Hydroxypalmitoyl-[acyl-carrier-protein]:NADP+ oxidoreductase | NADP + R-3-hydroxypalmitoyl-acyl-carrierprotein- <-> NADPH + 3-oxohexadecanoyl-acp | cytosol | 1.1.1.100, 2.3.1.85, 2.3.1.86 | SGO_RS08305 | -
rxn05343_c0: Octanoyl-[acyl-carrier protein]:malonyl-[acyl-carrier-protein] C-acyltransferase (decarboxylating) | Octanoyl-ACP + Malonyl-acyl-carrierprotein- -> CO2 + 3-oxodecanoyl-acp + ACP | cytosol | 2.3.1.179, 2.3.1.180, 2.3.1.41 | SGO_RS08325 and SGO_RS08300 | -
rxn05338_c0: (3R)-3-Hydroxydecanoyl-[acyl-carrier-protein]:NADP+ oxidoreductase | NADP + (R)-3-Hydroxydecanoyl-[acyl-carrier protein] <-> NADPH + H+ + 3-oxodecanoyl-acp | cytosol | 1.1.1.100, 2.3.1.85, 2.3.1.86 | SGO_RS08305 | -